Path2Models BMID000000140205: Carbon fixation pathways in prokaryotes
Organism: Shewanella sediminis (strain HAW-EB3)
28 reactions and 89 genes.
The model assigns no subsystems; reactions are grouped by the KEGG pathway of their KEGG reaction, so a group may be only a fragment of its pathway. Arrows are two-way because the pipeline did not curate directions.

1. Succinate:CoA ligase (ADP-forming), EC 6.2.1.4, 6.2.1.5
   ADP + phosphate + succinyl-CoA(5-) <=> CoA + succinate(2-) + ATP  (intracellular)
   Genes: Ssed_2811 or Ssed_2812

2. Succinate:(acceptor) oxidoreductase, EC 1.3.5.1, 1.3.99.1
   H(+) + succinate(2-) + FAD <=> H(+) + FADH2 + fumarate(2-)  (intracellular)
   Genes: Ssed_0694 or Ssed_2815 or Ssed_2816 or Ssed_2817 or Ssed_2818 or Ssed_3877 or Ssed_4113 or Ssed_4114 or Ssed_4115 or Ssed_4116

3. (S)-malate hydro-lyase (fumarate-forming), EC 4.2.1.2
   H2O + fumarate(2-) <=> (S)-malate  (intracellular)
   Genes: Ssed_0703 or Ssed_2358 or MetaCyc_GH7Q_724_MONOMER

4. (S)-malate:NAD+ oxidoreductase, EC 1.1.1.299, 1.1.1.37, 1.1.1.38
   H(+) + NADH(2-) + oxaloacetate <=> NAD(+) + (S)-malate  (intracellular)
   Genes: Ssed_0952 or MetaCyc_GH7Q_3242_MONOMER

5. succinyl-CoA:malate CoA-transferase, EC 2.8.3.-
   succinyl-CoA(5-) + (S)-malate <=> (S)-malyl-CoA + succinate(2-)  (intracellular)
   Genes: Ssed_2811 or Ssed_2812

6. (S)-3-Hydroxybutanoyl-CoA:NAD+ oxidoreductase, EC 1.1.1.157, 1.1.1.211, 1.1.1.35
   H(+) + NADH(2-) + acetoacetyl-CoA(4-) <=> (S)-3-hydroxybutanoyl-CoA(4-) + NAD(+)  (intracellular)
   Genes: Ssed_0023 or Ssed_1629

7. (S)-3-Hydroxybutanoyl-CoA hydro-lyase, EC 4.2.1.-, 4.2.1.116, 4.2.1.17, 4.2.1.55
   H2O + crotonoyl-CoA(4-) <=> (S)-3-hydroxybutanoyl-CoA(4-)  (intracellular)
   Genes: Ssed_0023 or Ssed_1629 or MetaCyc_GH7Q_645_MONOMER or MetaCyc_GH7Q_791_MONOMER or MetaCyc_GH7Q_1499_MONOMER or MetaCyc_GH7Q_1519_MONOMER or MetaCyc_GH7Q_1520_MONOMER or MetaCyc_GH7Q_3749_MONOMER

8. 5-methyltetrahydrofolate:NAD+ oxidoreductase, EC 1.5.1.20
   H(+) + NADH(2-) + (6R)-5,10-methylenetetrahydrofolate <=> 5-methyltetrahydrofolate(2-) + NAD(+)  (intracellular)
   Genes: Ssed_4039 or MetaCyc_GH7Q_4174_MONOMER

9. isocitrate hydro-lyase (cis-aconitate-forming), EC 4.2.1.3
   H2O + cis-aconitate(3-) <=> isocitrate(3-)  (intracellular)
   Genes: Ssed_0438 or Ssed_2113

10. Isocitrate:NADP+ oxidoreductase (decarboxylating), EC 1.1.1.42
   CO(2) + 2-oxoglutarate + NADPH <=> NADP(+) + isocitrate(3-)  (intracellular)
   Genes: Ssed_1883 or Ssed_3318

11. 3-oxopropanoate:NADP+ oxidoreductase (CoA-malonylating), EC 1.2.1.-, 1.2.1.18, 1.2.1.75
   H(+) + malonyl-CoA(5-) + NADPH <=> CoA + 3-oxopropanoate + NADP(+)  (intracellular)
   Genes: Ssed_1043 or Ssed_1474

12. 5,10-methylenetetrahydrofolate:NADP+ oxidoreductase, EC 1.5.1.5
   (6R)-5,10-methylenetetrahydrofolate + NADP(+) <=> (6R)-5,10-methenyltetrahydrofolate + NADPH  (intracellular)
   Genes: Ssed_1539 or MetaCyc_GH7Q_1582_MONOMER

13. 5,10-Methenyltetrahydrofolate 5-hydrolase (decyclizing), EC 3.5.4.9, 6.3.4.3
   H2O + (6R)-5,10-methenyltetrahydrofolate <=> H(+) + 10-formyltetrahydrofolate(2-)  (intracellular)
   Genes: Ssed_1539 or MetaCyc_GH7Q_1582_MONOMER

14. Formate:tetrahydrofolate ligase (ADP-forming), EC 3.5.4.9, 6.3.4.3
   ATP + formate + (6S)-5,6,7,8-tetrahydrofolate <=> 10-formyltetrahydrofolate(2-) + ADP + phosphate  (intracellular)
   Genes: Ssed_0612 or Ssed_0444 or Ssed_0973 or Ssed_1844 or MetaCyc_GH7Q_634_MONOMER

15. formate:NADP+ oxidoreductase, EC 1.2.1.2, 1.2.1.43
   formate + NADP(+) <=> CO(2) + NADPH  (intracellular)
   Genes: Ssed_0838 or Ssed_4415 or Ssed_4416 or Ssed_4417 or Ssed_4419 or Ssed_4420 or Ssed_4421 or MetaCyc_GH7Q_863_MONOMER or MetaCyc_GH7Q_4578_MONOMER

16. 2-oxoglutarate:ferredoxin oxidoreductase (decarboxylating), EC 1.2.7.3
   2 H(+) + CO(2) + 2 reduced ferredoxin + succinyl-CoA(5-) <=> CoA + 2 oxidized ferredoxin + 2-oxoglutarate  (intracellular)
   Genes: Ssed_1068 or Ssed_1069 or Ssed_0433 or Ssed_2813 or Ssed_2814

17. pyruvate:ferredoxin 2-oxidoreductase (CoA-acetylating), EC 1.2.7.-, 1.2.7.1
   H(+) + CO(2) + reduced ferredoxin + acetyl-CoA(4-) <=> CoA + oxidized ferredoxin + pyruvate  (intracellular)
   Genes: Ssed_0431 or Ssed_0432 or Ssed_0433 or Ssed_1708 or Ssed_2175 or Ssed_2176 or Ssed_2177 or Ssed_2273 or MetaCyc_GH7Q_2361_MONOMER

18. ATP:pyruvate,water phosphotransferase, EC 2.7.9.2
   H2O + pyruvate + ATP <=> 2 H(+) + AMP + phosphoenolpyruvate + phosphate  (intracellular)
   Genes: Ssed_1871 or Ssed_2068 or MetaCyc_GH7Q_1934_MONOMER

19. phosphate:oxaloacetate carboxy-lyase (adding phosphate;phosphoenolpyruvate-forming), EC 4.1.1.31
   H(+) + oxaloacetate + phosphate <=> CO(2) + H2O + phosphoenolpyruvate  (intracellular)
   Genes: Ssed_4278 or Ssed_4362

20. Pyruvate:carbon-dioxide ligase (ADP-forming), EC 6.4.1.1
   pyruvate + ATP + bicarbonate <=> H(+) + oxaloacetate + ADP + phosphate  (intracellular)
   Genes: Ssed_1320 or Ssed_1321 or Ssed_1322 or MetaCyc_GH7Q_4225_MONOMER

21. acetyl-CoA:oxaloacetate C-acetyltransferase [(pro-S)-carboxymethyl-forming, ADP-phosphorylating], EC 2.3.3.8, 4.1.3.6
   CoA + citrate + ATP <=> acetyl-CoA(4-) + oxaloacetate + ADP + phosphate  (intracellular)
   Genes: Ssed_2819

22. Acetate:CoA ligase (AMP-forming), EC 6.2.1.1
   diphosphate(3-) + AMP + acetyl-CoA(4-) <=> CoA + acetate + ATP  (intracellular)
   Genes: Ssed_1863 or Ssed_2174 or MetaCyc_GH7Q_1926_MONOMER or MetaCyc_GH7Q_2256_MONOMER

23. ATP:acetate phosphotransferase, EC 2.7.2.1, 2.7.2.15
   acetyl phosphate(2-) + ADP <=> acetate + ATP  (intracellular)
   Genes: Ssed_1705 or Ssed_3539 or MetaCyc_GH7Q_1752_MONOMER or MetaCyc_GH7Q_3672_MONOMER

24. Acetyl-CoA:acetyl-CoA C-acetyltransferase, EC 2.3.1.16, 2.3.1.9
   CoA + acetoacetyl-CoA(4-) <=> 2 acetyl-CoA(4-)  (intracellular)
   Genes: Ssed_1473 or Ssed_3533

25. acetyl-CoA:phosphate acetyltransferase, EC 2.3.1.8
   CoA + acetyl phosphate(2-) <=> acetyl-CoA(4-) + phosphate  (intracellular)
   Genes: Ssed_1704 or MetaCyc_GH7Q_3673_MONOMER or MetaCyc_GH7Q_1751_MONOMER

26. Acetyl-CoA:carbon-dioxide ligase (ADP-forming), EC 6.4.1.2
   H(+) + malonyl-CoA(5-) + ADP + phosphate <=> acetyl-CoA(4-) + ATP + bicarbonate  (intracellular)
   Genes: Ssed_4089 or Ssed_4090

27. citrate hydro-lyase (cis-aconitate-forming), EC 4.2.1.3, 4.2.1.4
   H2O + cis-aconitate(3-) <=> citrate  (intracellular)
   Genes: Ssed_0438 or Ssed_2113 or MetaCyc_GH7Q_460_MONOMER or MetaCyc_GH7Q_2188_MONOMER

28. 3-Hydroxypropionyl-CoA hydro-lyase, EC 4.2.1.116, 4.2.1.17
   H2O + acryloyl-CoA(4-) <=> 3-hydroxypropanoyl-CoA(4-)  (intracellular)
   Genes: Ssed_0023 or Ssed_1629